A KEGG organism pathway
Organism: Rickettsia endosymbiont of Culicoides impunctatus (Prokaryotes > Bacteria > Alphaproteobacteria > Rickettsia)
Genes are placed on KEGG's reference pathway by orthology. The organism may not use every step.
Only part of this genome's gene assignments is listed here.

## Reaction sequence 1
Step 1: D-Fructose 6-phosphate + D-Glyceraldehyde 3-phosphate <=> D-Erythrose 4-phosphate + D-Xylulose 5-phosphate (R01067, EC 2.2.1.1). Catalysed by transketolase: tkt (LF885_00025).
Step 2: D-Erythrose 4-phosphate + D-Fructose 6-phosphate <=> Sedoheptulose 7-phosphate + D-Glyceraldehyde 3-phosphate. Sedoheptulose 7-phosphate + D-Glyceraldehyde 3-phosphate <=> D-Erythrose 4-phosphate + D-Fructose 6-phosphate (R08575, EC 2.2.1.2). Catalysed by transaldolase: fsa (LF885_04760).
Step 3: Sedoheptulose 7-phosphate + D-Glyceraldehyde 3-phosphate <=> D-Ribose 5-phosphate + D-Xylulose 5-phosphate (R01641, EC 2.2.1.1). Catalysed by transketolase: tkt.
Step 4: D-Xylulose 5-phosphate <=> D-Ribulose 5-phosphate. D-Ribulose 5-phosphate <=> D-Xylulose 5-phosphate (R01529, EC 5.1.3.1). Catalysed by ribulose-phosphate 3-epimerase: rpe (LF885_00195).
Step 5: D-Ribulose 5-phosphate <=> D-Ribose 5-phosphate. D-Ribose 5-phosphate <=> D-Ribulose 5-phosphate (R01056, EC 5.3.1.6). Catalysed by ribose 5-phosphate isomerase B: rpiB (LF885_05100).

## Reaction sequence 2
Step 1: (S)-Malate <=> Pyruvate + CO2. (S)-Malate + NADP+ <=> Pyruvate + CO2 + NADPH + H+ (R00216, EC 1.1.1.40). Catalysed by malate dehydrogenase (oxaloacetate-decarboxylating)(NADP+): LF885_05110.
Step 2: Pyruvate <=> Phosphoenolpyruvate. ATP + Pyruvate + Orthophosphate <=> AMP + Phosphoenolpyruvate + Diphosphate (R00206, EC 2.7.9.1). Catalysed by pyruvate, orthophosphate dikinase: ppdK (LF885_04710).

## Reaction sequence 3 (genes listed for only part of it)
Step 1: beta-D-Glucose 6-phosphate <=> D-Glucono-1,5-lactone 6-phosphate. Reaction R02736 or R10907.
Step 2: D-Glucono-1,5-lactone 6-phosphate <=> 6-Phospho-D-gluconate. Reaction R02035.
Step 3: 6-Phospho-D-gluconate <=> D-Ribulose 5-phosphate. Reaction R01528 or R10221.
Step 4: D-Ribulose 5-phosphate <=> D-Xylulose 5-phosphate. Reaction R01529 (rpe), as in step 4 of reaction sequence 1.
Step 5: From the product of step 3: D-Ribulose 5-phosphate <=> D-Ribose 5-phosphate. Reaction R01056 (rpiB), as in step 5 of reaction sequence 1.
Step 6: D-Ribose 5-phosphate + D-Xylulose 5-phosphate <=> Sedoheptulose 7-phosphate + D-Glyceraldehyde 3-phosphate. Reaction R01641 (tkt), as in step 3 of reaction sequence 1.
Step 7: Sedoheptulose 7-phosphate + D-Glyceraldehyde 3-phosphate <=> D-Erythrose 4-phosphate + D-Fructose 6-phosphate. Reaction R08575 (fsa), as in step 2 of reaction sequence 1.
Step 8: D-Erythrose 4-phosphate + D-Xylulose 5-phosphate <=> D-Fructose 6-phosphate + D-Glyceraldehyde 3-phosphate. Reaction R01067 (tkt), as in step 1 of reaction sequence 1.
Step 9: D-Fructose 6-phosphate <=> alpha-D-Glucose 6-phosphate. alpha-D-Glucose 6-phosphate <=> D-Fructose 6-phosphate (R13199, EC 5.3.1.9). Catalysed by glucose-6-phosphate isomerase: LF885_03320.
Step 10: alpha-D-Glucose 6-phosphate <=> beta-D-Glucose 6-phosphate (R02739, EC 5.3.1.9). Catalysed by glucose-6-phosphate isomerase: LF885_03320.

## Further reactions
  Propanoyl-CoA <=> (S)-Methylmalonyl-CoA. ATP + Propanoyl-CoA + HCO3- <=> ADP + Orthophosphate + (S)-Methylmalonyl-CoA (R01859, EC 6.4.1.3). Catalysed by propionyl-CoA carboxylase beta subunit: LF885_00190.
  Succinate <=> Fumarate. Quinone + Succinate <=> Hydroquinone + Fumarate (R02164, EC 1.3.5.1). Catalysed by succinate dehydrogenase flavoprotein subunit: sdhA (LF885_04225); succinate dehydrogenase cytochrome b subunit: sdhC (LF885_04235); succinate dehydrogenase membrane anchor subunit: sdhD (LF885_04230).
  Fumarate <=> (S)-Malate. (S)-Malate <=> Fumarate + H2O (R01082, EC 4.2.1.2). Catalysed by fumarate hydratase, class II: fumC (LF885_04265).
  Oxaloacetate <=> (S)-Malate. (S)-Malate + NAD+ <=> Oxaloacetate + NADH + H+ (R00342, EC 1.1.1.37). Catalysed by malate dehydrogenase: mdh (LF885_04150).
  Succinate <=> Succinyl-CoA. ATP + Succinate + CoA <=> ADP + Orthophosphate + Succinyl-CoA (R00405, EC 6.2.1.5). Catalysed by succinyl-CoA synthetase alpha subunit: sucD (LF885_03325); succinyl-CoA synthetase beta subunit: sucC (LF885_03340).
  Isocitrate <=> cis-Aconitate. Isocitrate <=> cis-Aconitate + H2O (R01900, EC 4.2.1.3). Catalysed by aconitate hydratase A / 2-methylisocitrate dehydratase: acnA (LF885_07005).
  cis-Aconitate <=> Citrate. Citrate <=> cis-Aconitate + H2O (R01325, EC 4.2.1.3). Catalysed by aconitate hydratase A / 2-methylisocitrate dehydratase: acnA.
  (2R)-3-Sulfolactate <=> 3-Sulfopyruvate. (2R)-3-Sulfolactate + NAD+ <=> 3-Sulfopyruvate + NADH + H+ (R07136, EC 1.1.1.37). Catalysed by malate dehydrogenase: mdh.
  4-Phospho-L-aspartate <=> L-Aspartate 4-semialdehyde. L-Aspartate 4-semialdehyde + Orthophosphate + NADP+ <=> 4-Phospho-L-aspartate + NADPH + H+ (R02291, EC 1.2.1.11). Catalysed by aspartate-semialdehyde dehydrogenase: asd (LF885_03890).
  (Z)-But-2-ene-1,2,3-tricarboxylate <=> (2S,3R)-3-Hydroxybutane-1,2,3-tricarboxylate. (2S,3R)-3-Hydroxybutane-1,2,3-tricarboxylate <=> (Z)-But-2-ene-1,2,3-tricarboxylate + H2O (R04425, EC 4.2.1.99). Catalysed by aconitate hydratase A / 2-methylisocitrate dehydratase: acnA.
  Pyruvate <=> Acetyl-CoA. Pyruvate + CoA + NAD+ <=> Acetyl-CoA + CO2 + NADH + H+ (R00209, EC 1.2.1.104). Catalysed by pyruvate dehydrogenase E1 component subunit alpha: pdhA (LF885_00090); dihydrolipoyl dehydrogenase: lpdA (LF885_00695), lpdA (LF885_04450); pyruvate dehydrogenase E2 component (dihydrolipoyllysine-residue acetyltransferase): LF885_03715.
  2-Oxoglutarate <=> Succinyl-CoA. 2-Oxoglutarate + CoA + NAD+ <=> Succinyl-CoA + CO2 + NADH + H+ (R08549, EC 1.2.1.105). Catalysed by dihydrolipoyl dehydrogenase: lpdA; 2-oxoglutarate dehydrogenase E2 component (dihydrolipoamide succinyltransferase): odhB (LF885_03390).
  L-Glutamate <=> L-Glutamyl-tRNA(Glu). tRNA(Glu) + L-Glutamate + ATP <=> L-Glutamyl-tRNA(Glu) + Diphosphate + AMP (R05578, EC 6.1.1.17). Catalysed by glutamyl-tRNA synthetase: gltX (LF885_02345), gltX (LF885_03915).
  5-Aminolevulinate <=> Porphobilinogen. 2 5-Aminolevulinate <=> Porphobilinogen + 2 H2O (R00036, EC 4.2.1.24). Catalysed by porphobilinogen synthase: hemB (LF885_01705).
  Porphobilinogen <=> Hydroxymethylbilane. 4 Porphobilinogen + H2O <=> Hydroxymethylbilane + 4 Ammonia (R00084, EC 2.5.1.61). Catalysed by hydroxymethylbilane synthase: hemC (LF885_04400).
  alpha-D-Glucose 6-phosphate <=> beta-D-Fructose 6-phosphate (R02740, EC 5.3.1.9). Catalysed by glucose-6-phosphate isomerase: LF885_03320.
  L-Aspartate 4-semialdehyde <=> (2S,4S)-4-Hydroxy-2,3,4,5-tetrahydrodipicolinate. L-Aspartate 4-semialdehyde + Pyruvate <=> (2S,4S)-4-Hydroxy-2,3,4,5-tetrahydrodipicolinate + H2O (R10147, EC 4.3.3.7). Catalysed by 4-hydroxy-tetrahydrodipicolinate synthase: dapA (LF885_00410).
  3'-Phosphoadenylyl sulfate <=> Adenylyl sulfate. 3'-Phosphoadenylyl sulfate + H2O <=> Adenylyl sulfate + Orthophosphate (R00508, EC 3.1.3.7). Catalysed by 3'(2'), 5'-bisphosphate nucleotidase: LF885_06655.
  LL-2,6-Diaminoheptanedioate <=> meso-2,6-Diaminoheptanedioate (R02735, EC 5.1.1.7). Catalysed by diaminopimelate epimerase: dapF (LF885_05785).
  D-Allose 6-phosphate <=> D-Allulose 6-phosphate (R09030, EC 5.3.1.6). Catalysed by ribose 5-phosphate isomerase B: rpiB.
  2,3,4,5-Tetrahydrodipicolinate <=> (2S,4S)-4-Hydroxy-2,3,4,5-tetrahydrodipicolinate. 2,3,4,5-Tetrahydrodipicolinate + NAD+ + H2O <=> (2S,4S)-4-Hydroxy-2,3,4,5-tetrahydrodipicolinate + NADH + H+ (R04198, EC 1.17.1.8). Catalysed by 4-hydroxy-tetrahydrodipicolinate reductase: dapB (LF885_02430).
  2,3,4,5-Tetrahydrodipicolinate <=> (2S,4S)-4-Hydroxy-2,3,4,5-tetrahydrodipicolinate. 2,3,4,5-Tetrahydrodipicolinate + NADP+ + H2O <=> (2S,4S)-4-Hydroxy-2,3,4,5-tetrahydrodipicolinate + NADPH + H+ (R04199, EC 1.17.1.8). Catalysed by 4-hydroxy-tetrahydrodipicolinate reductase: dapB.
  2,3,4,5-Tetrahydrodipicolinate <=> N-Succinyl-2-L-amino-6-oxoheptanedioate. Succinyl-CoA + 2,3,4,5-Tetrahydrodipicolinate + H2O <=> CoA + N-Succinyl-2-L-amino-6-oxoheptanedioate (R04365, EC 2.3.1.117). Catalysed by 2,3,4,5-tetrahydropyridine-2,6-dicarboxylate N-succinyltransferase: dapD (LF885_00535).

## Other genes on the map
  LF885_05205: ferredoxin family 2Fe-2S iron-sulfur cluster binding protein [K04755]

The pathway described above: Microbial metabolism in diverse environments - Rickettsia endosymbiont of Culicoides impunctatus
KEGG pathway rem01120
Class: Pathway map

## Modules complete in this genome
  Pentose phosphate pathway, non-oxidative phase, fructose-6P => ribose-5P (M00007)
  CAM (Crassulacean acid metabolism), light (M00169)
